A KEGG organism pathway
Organism: Empedobacter haloabium (Prokaryotes > Bacteria > Betaproteobacteria > unclassified Telluria group) (part 1 of 3)
Genes are placed on KEGG's reference pathway by orthology. The organism may not use every step.

## Reaction sequence 1
Step 1: Pyruvate <=> (S)-2-Acetolactate. (S)-2-Acetolactate + CO2 <=> 2 Pyruvate (R00226, EC 2.2.1.6). Catalysed by acetolactate synthase I/II/III large subunit: E7V67_004085, E7V67_018500; acetolactate synthase I/III small subunit: ilvN (E7V67_018495).
Step 2: (S)-2-Acetolactate <=> 3-Hydroxy-3-methyl-2-oxobutanoic acid (R05071, EC 1.1.1.86). Catalysed by ketol-acid reductoisomerase: ilvC (E7V67_018490).
Step 3: 3-Hydroxy-3-methyl-2-oxobutanoic acid <=> (R)-2,3-Dihydroxy-3-methylbutanoate. (R)-2,3-Dihydroxy-3-methylbutanoate + NADP+ <=> 3-Hydroxy-3-methyl-2-oxobutanoic acid + NADPH + H+ (R04440, EC 1.1.1.86). Catalysed by ketol-acid reductoisomerase: ilvC.
  Alternative to steps 2-3: (S)-2-Acetolactate => (R)-2,3-Dihydroxy-3-methylbutanoate. (R)-2,3-Dihydroxy-3-methylbutanoate + NADP+ <=> (S)-2-Acetolactate + NADPH + H+ (R04439, EC 1.1.1.86). Catalysed by ketol-acid reductoisomerase: ilvC.
Step 4: (R)-2,3-Dihydroxy-3-methylbutanoate <=> 3-Methyl-2-oxobutanoic acid. (R)-2,3-Dihydroxy-3-methylbutanoate <=> 3-Methyl-2-oxobutanoic acid + H2O (R04441, EC 4.2.1.9). Catalysed by dihydroxy-acid dehydratase: ilvD (E7V67_021380).
Step 5: 3-Methyl-2-oxobutanoic acid <=> L-Valine. L-Valine + 2-Oxoglutarate <=> 3-Methyl-2-oxobutanoic acid + L-Glutamate (R01214, EC 2.6.1.42). Catalysed by branched-chain amino acid aminotransferase: E7V67_008020.
Step 6: New starting compound: 2-Oxobutanoate <=> (S)-2-Aceto-2-hydroxybutanoate. Pyruvate + 2-Oxobutanoate <=> (S)-2-Aceto-2-hydroxybutanoate + CO2 (R08648, EC 2.2.1.6). Catalysed by acetolactate synthase I/II/III large subunit: E7V67_004085, E7V67_018500; acetolactate synthase I/III small subunit: ilvN.
Step 7: (S)-2-Aceto-2-hydroxybutanoate <=> (R)-3-Hydroxy-3-methyl-2-oxopentanoate (R05069, EC 1.1.1.86). Catalysed by ketol-acid reductoisomerase: ilvC.
Step 8: (R)-3-Hydroxy-3-methyl-2-oxopentanoate <=> (R)-2,3-Dihydroxy-3-methylpentanoate. (R)-2,3-Dihydroxy-3-methylpentanoate + NADP+ <=> (R)-3-Hydroxy-3-methyl-2-oxopentanoate + NADPH + H+ (R05068, EC 1.1.1.86). Catalysed by ketol-acid reductoisomerase: ilvC.
Step 9: (R)-2,3-Dihydroxy-3-methylpentanoate <=> (S)-3-Methyl-2-oxopentanoic acid. (R)-2,3-Dihydroxy-3-methylpentanoate <=> (S)-3-Methyl-2-oxopentanoic acid + H2O (R05070, EC 4.2.1.9). Catalysed by dihydroxy-acid dehydratase: ilvD.
Step 10: (S)-3-Methyl-2-oxopentanoic acid <=> L-Isoleucine. L-Isoleucine + 2-Oxoglutarate <=> (S)-3-Methyl-2-oxopentanoic acid + L-Glutamate (R02199, EC 2.6.1.42). Catalysed by branched-chain amino acid aminotransferase: E7V67_008020.

## Reaction sequence 2
Step 1: L-Glutamate <=> L-Glutamyl-tRNA(Glu). tRNA(Glu) + L-Glutamate + ATP <=> L-Glutamyl-tRNA(Glu) + Diphosphate + AMP (R05578, EC 6.1.1.17). Catalysed by glutamyl-tRNA synthetase: gltX (E7V67_017525).
Step 2: L-Glutamyl-tRNA(Glu) <=> (S)-4-Amino-5-oxopentanoate. L-Glutamyl-tRNA(Glu) + NADPH + H+ <=> (S)-4-Amino-5-oxopentanoate + tRNA(Glu) + NADP+ (R04109, EC 1.2.1.70). Catalysed by glutamyl-tRNA reductase: hemA (E7V67_027855).
Step 3: (S)-4-Amino-5-oxopentanoate <=> 5-Aminolevulinate. 5-Aminolevulinate <=> (S)-4-Amino-5-oxopentanoate (R02272, EC 5.4.3.8). Catalysed by glutamate-1-semialdehyde 2,1-aminomutase: hemL (E7V67_002775).
Step 4: 5-Aminolevulinate <=> Porphobilinogen. 2 5-Aminolevulinate <=> Porphobilinogen + 2 H2O (R00036, EC 4.2.1.24). Catalysed by porphobilinogen synthase: hemB (E7V67_024270).
Step 5: Porphobilinogen <=> Hydroxymethylbilane. 4 Porphobilinogen + H2O <=> Hydroxymethylbilane + 4 Ammonia (R00084, EC 2.5.1.61). Catalysed by hydroxymethylbilane synthase: hemC (E7V67_008400).
Step 6: Hydroxymethylbilane <=> Uroporphyrinogen III. Hydroxymethylbilane <=> Uroporphyrinogen III + H2O (R03165, EC 4.2.1.75). Catalysed by uroporphyrinogen-III synthase: E7V67_008405; uroporphyrinogen III methyltransferase / synthase: E7V67_008410.
Step 7: Uroporphyrinogen III <=> Coproporphyrinogen III. Uroporphyrinogen III <=> Coproporphyrinogen III + 4 CO2 (R03197, EC 4.1.1.37). Catalysed by uroporphyrinogen decarboxylase: hemE (E7V67_026195).
Step 8: Coproporphyrinogen III <=> Protoporphyrinogen IX. Coproporphyrinogen III + Oxygen <=> Protoporphyrinogen IX + 2 CO2 + 2 H2O (R03220, EC 1.3.3.3). Catalysed by coproporphyrinogen III oxidase: hemF (E7V67_021865). Alternatively: Coproporphyrinogen III + 2 S-Adenosyl-L-methionine <=> Protoporphyrinogen IX + 2 CO2 + 2 L-Methionine + 2 5'-Deoxyadenosine (R06895, EC 1.3.98.3). Catalysed by oxygen-independent coproporphyrinogen III oxidase: hemN (E7V67_014320), hemN (E7V67_026760).
Step 9: Protoporphyrinogen IX => Protoporphyrin. Protoporphyrinogen IX + 3 Acceptor <=> Protoporphyrin + 3 Reduced acceptor (R12605, EC 1.3.99.-). Catalysed by protoporphyrinogen IX oxidase: E7V67_000880.
Step 10: Protoporphyrin <=> Heme. Protoporphyrin + Fe2+ <=> Heme + 2 H+ (R00310, EC 4.98.1.1). Catalysed by protoporphyrin/coproporphyrin ferrochelatase: hemH (E7V67_001180).

## Reaction sequence 3
Step 1: GTP <=> 2,5-Diamino-6-(5-phospho-D-ribosylamino)pyrimidin-4(3H)-one. GTP + 4 H2O <=> Formate + 2,5-Diamino-6-(5-phospho-D-ribosylamino)pyrimidin-4(3H)-one + 2 Orthophosphate (R00425, EC 3.5.4.25). Catalysed by GTP cyclohydrolase II: ribA (E7V67_018155); 3,4-dihydroxy 2-butanone 4-phosphate synthase / GTP cyclohydrolase II: ribBA (E7V67_007745).
Step 2: 2,5-Diamino-6-(5-phospho-D-ribosylamino)pyrimidin-4(3H)-one <=> 5-Amino-6-(5'-phosphoribosylamino)uracil. 2,5-Diamino-6-(5-phospho-D-ribosylamino)pyrimidin-4(3H)-one + H2O <=> 5-Amino-6-(5'-phosphoribosylamino)uracil + Ammonia (R03459, EC 3.5.4.26). Catalysed by diaminohydroxyphosphoribosylaminopyrimidine deaminase / 5-amino-6-(5-phosphoribosylamino)uracil reductase: ribD (E7V67_007665).
Step 3: 5-Amino-6-(5'-phosphoribosylamino)uracil <=> 5-Amino-6-(5'-phospho-D-ribitylamino)uracil. 5-Amino-6-(5'-phospho-D-ribitylamino)uracil + NADP+ <=> 5-Amino-6-(5'-phosphoribosylamino)uracil + NADPH + H+ (R03458, EC 1.1.1.193). Catalysed by diaminohydroxyphosphoribosylaminopyrimidine deaminase / 5-amino-6-(5-phosphoribosylamino)uracil reductase: ribD.
Step 4: 5-Amino-6-(5'-phospho-D-ribitylamino)uracil <=> 5-Amino-6-(1-D-ribitylamino)uracil. 5-Amino-6-(5'-phospho-D-ribitylamino)uracil + H2O <=> 5-Amino-6-(1-D-ribitylamino)uracil + Orthophosphate (R07280, EC 3.1.3.104). Catalysed by FMN hydrolase / 5-amino-6-(5-phospho-D-ribitylamino)uracil phosphatase: E7V67_000790.
Step 5: New starting compound: D-Ribulose 5-phosphate <=> L-3,4-Dihydroxybutan-2-one 4-phosphate. D-Ribulose 5-phosphate <=> L-3,4-Dihydroxybutan-2-one 4-phosphate + Formate (R07281, EC 4.1.99.12). Catalysed by 3,4-dihydroxy 2-butanone 4-phosphate synthase: ribB (E7V67_017780); 3,4-dihydroxy 2-butanone 4-phosphate synthase / GTP cyclohydrolase II: ribBA.
Step 6: 5-Amino-6-(1-D-ribitylamino)uracil + L-3,4-Dihydroxybutan-2-one 4-phosphate <=> 6,7-Dimethyl-8-(D-ribityl)lumazine. 5-Amino-6-(1-D-ribitylamino)uracil + L-3,4-Dihydroxybutan-2-one 4-phosphate <=> 6,7-Dimethyl-8-(D-ribityl)lumazine + 2 H2O + Orthophosphate (R04457, EC 2.5.1.78). Catalysed by 6,7-dimethyl-8-ribityllumazine synthase: ribH (E7V67_007750).
Step 7: 6,7-Dimethyl-8-(D-ribityl)lumazine <=> Riboflavin. 2 6,7-Dimethyl-8-(D-ribityl)lumazine <=> Riboflavin + 5-Amino-6-(1-D-ribitylamino)uracil (R00066, EC 2.5.1.9). Catalysed by riboflavin synthase: E7V67_007670.
Step 8: Riboflavin <=> FMN. ATP + Riboflavin <=> ADP + FMN (R00549, EC 2.7.1.26). Catalysed by riboflavin kinase / FMN adenylyltransferase: E7V67_020835.
Step 9: FMN <=> FAD. ATP + FMN <=> Diphosphate + FAD (R00161, EC 2.7.7.2). Catalysed by riboflavin kinase / FMN adenylyltransferase: E7V67_020835.

## Reaction sequence 4 (genes listed for only part of it)
Step 1: 5-Phospho-alpha-D-ribose 1-diphosphate <=> 1-(5-Phospho-D-ribosyl)-ATP. 1-(5-Phospho-D-ribosyl)-ATP + Diphosphate <=> ATP + 5-Phospho-alpha-D-ribose 1-diphosphate (R01071, EC 2.4.2.17). Catalysed by ATP phosphoribosyltransferase: hisG (E7V67_026310); ATP phosphoribosyltransferase regulatory subunit: E7V67_018880.
Step 2: 1-(5-Phospho-D-ribosyl)-ATP <=> Phosphoribosyl-AMP. 1-(5-Phospho-D-ribosyl)-ATP + H2O <=> Phosphoribosyl-AMP + Diphosphate (R04035, EC 3.6.1.31). Catalysed by phosphoribosyl-ATP pyrophosphohydrolase: E7V67_026265.
Step 3: Phosphoribosyl-AMP <=> 5-(5-Phospho-D-ribosylaminoformimino)-1-(5-phosphoribosyl)-imidazole-4-carboxamide. Phosphoribosyl-AMP + H2O <=> 5-(5-Phospho-D-ribosylaminoformimino)-1-(5-phosphoribosyl)-imidazole-4-carboxamide (R04037, EC 3.5.4.19). Catalysed by phosphoribosyl-AMP cyclohydrolase: hisI (E7V67_026270).
Step 4: 5-(5-Phospho-D-ribosylaminoformimino)-1-(5-phosphoribosyl)-imidazole-4-carboxamide <=> N-(5'-Phospho-D-1'-ribulosylformimino)-5-amino-1-(5''-phospho-D-ribosyl)-4-imidazolecarboxamide (R04640, EC 5.3.1.16). Catalysed by phosphoribosylformimino-5-aminoimidazole carboxamide ribotide isomerase: hisA (E7V67_026280).
Step 5: N-(5'-Phospho-D-1'-ribulosylformimino)-5-amino-1-(5''-phospho-D-ribosyl)-4-imidazolecarboxamide <=> D-erythro-1-(Imidazol-4-yl)glycerol 3-phosphate. N-(5'-Phospho-D-1'-ribulosylformimino)-5-amino-1-(5''-phospho-D-ribosyl)-4-imidazolecarboxamide + L-Glutamine <=> D-erythro-1-(Imidazol-4-yl)glycerol 3-phosphate + 1-(5'-Phosphoribosyl)-5-amino-4-imidazolecarboxamide + L-Glutamate (R04558, EC 4.3.2.10). Catalysed by imidazole glycerol-phosphate synthase subunit HisF: hisF (E7V67_026275); imidazole glycerol-phosphate synthase subunit HisH: hisH (E7V67_026285).
Step 6: D-erythro-1-(Imidazol-4-yl)glycerol 3-phosphate <=> 3-(Imidazol-4-yl)-2-oxopropyl phosphate. D-erythro-1-(Imidazol-4-yl)glycerol 3-phosphate <=> 3-(Imidazol-4-yl)-2-oxopropyl phosphate + H2O (R03457, EC 4.2.1.19). Catalysed by imidazoleglycerol-phosphate dehydratase: hisB (E7V67_026290).
Step 7: 3-(Imidazol-4-yl)-2-oxopropyl phosphate <=> L-Histidinol phosphate. L-Histidinol phosphate + 2-Oxoglutarate <=> 3-(Imidazol-4-yl)-2-oxopropyl phosphate + L-Glutamate (R03243, EC 2.6.1.9). Catalysed by histidinol-phosphate aminotransferase: hisC (E7V67_006395), hisC (E7V67_026295).
Step 8: L-Histidinol phosphate <=> L-Histidinol. Reaction R03013. No gene is listed for this step.
Step 9: L-Histidinol <=> L-Histidinal. L-Histidinol + NAD+ <=> L-Histidinal + NADH + H+ (R03012, EC 1.1.1.23). Catalysed by histidinol dehydrogenase: hisD (E7V67_026305).
Step 10: L-Histidinal <=> L-Histidine. L-Histidinal + H2O + NAD+ <=> L-Histidine + NADH + H+ (R01163, EC 1.1.1.23). Catalysed by histidinol dehydrogenase: hisD.

## Reaction sequence 5
Step 1: Chorismate <=> 4-Hydroxybenzoate. 4-Hydroxybenzoate + Pyruvate <=> Chorismate (R01302, EC 4.1.3.40). Catalysed by chorismate lyase: E7V67_002740.
Step 2: 4-Hydroxybenzoate + all-trans-Polyprenyl diphosphate <=> 4-Hydroxy-3-polyprenylbenzoate. all-trans-Polyprenyl diphosphate + 4-Hydroxybenzoate <=> 4-Hydroxy-3-polyprenylbenzoate + Diphosphate (R05000, EC 2.5.1.39). Catalysed by 4-hydroxybenzoate polyprenyltransferase: ubiA (E7V67_003795).
Step 3: 4-Hydroxy-3-polyprenylbenzoate <=> 2-Polyprenylphenol. 2-Polyprenylphenol + CO2 <=> 4-Hydroxy-3-polyprenylbenzoate (R04985, EC 4.1.1.98). Catalysed by 4-hydroxy-3-polyprenylbenzoate decarboxylase: ubiD (E7V67_007765); flavin prenyltransferase: E7V67_026415.
Step 4: 2-Polyprenylphenol <=> 2-Polyprenyl-6-hydroxyphenol. 2-Polyprenylphenol + NADPH + H+ + Oxygen <=> 2-Polyprenyl-6-hydroxyphenol + NADP+ + H2O (R08768, EC 1.14.13.240). Catalysed by 2-polyprenylphenol 6-hydroxylase: E7V67_023175.
Step 5: 2-Polyprenyl-6-hydroxyphenol <=> 2-Polyprenyl-6-methoxyphenol. 2-Polyprenyl-6-hydroxyphenol + S-Adenosyl-L-methionine <=> 2-Polyprenyl-6-methoxyphenol + S-Adenosyl-L-homocysteine (R08769, EC 2.1.1.222). Catalysed by 2-polyprenyl-6-hydroxyphenyl methylase / 3-demethylubiquinone-9 3-methyltransferase: ubiG (E7V67_006370).
Step 6: 2-Polyprenyl-6-methoxyphenol <=> 2-Methoxy-6-all-trans-polyprenyl-1,4-benzoquinol. 2-Polyprenyl-6-methoxyphenol + Oxygen <=> 2-Methoxy-6-all-trans-polyprenyl-1,4-benzoquinol + H2O (R12658, EC 1.14.13.-). Catalysed by 2-octaprenyl-6-methoxyphenol hydroxylase: E7V67_000735.
Step 7: 2-Methoxy-6-all-trans-polyprenyl-1,4-benzoquinol <=> 5-Methoxy-2-methyl-3-(all-trans-polyprenyl)benzene-1,4-diol. S-Adenosyl-L-methionine + 2-Methoxy-6-all-trans-polyprenyl-1,4-benzoquinol <=> S-Adenosyl-L-homocysteine + 5-Methoxy-2-methyl-3-(all-trans-polyprenyl)benzene-1,4-diol (R09737, EC 2.1.1.201). Catalysed by demethylmenaquinone methyltransferase / 2-methoxy-6-polyprenyl-1,4-benzoquinol methylase: ubiE (E7V67_023810).
Step 8: 5-Methoxy-2-methyl-3-(all-trans-polyprenyl)benzene-1,4-diol <=> 3-Demethylubiquinol. 5-Methoxy-2-methyl-3-(all-trans-polyprenyl)benzene-1,4-diol + Reduced acceptor + Oxygen <=> 3-Demethylubiquinol + Acceptor + H2O (R12067, EC 1.14.99.60). Catalysed by 3-demethoxyubiquinol 3-hydroxylase: coq7 (E7V67_003370).
Step 9: 3-Demethylubiquinol <=> Ubiquinol. S-Adenosyl-L-methionine + 3-Demethylubiquinol <=> S-Adenosyl-L-homocysteine + Ubiquinol (R12657, EC 2.1.1.64). Catalysed by 2-polyprenyl-6-hydroxyphenyl methylase / 3-demethylubiquinone-9 3-methyltransferase: ubiG.

## Reaction sequence 6
Step 1: Chorismate <=> 4-Hydroxybenzoate. Reaction R01302 (E7V67_002740), as in step 1 of reaction sequence 5.
Step 2: 4-Hydroxybenzoate + all-trans-Polyprenyl diphosphate <=> 4-Hydroxy-3-polyprenylbenzoate. Reaction R05000 (ubiA), as in step 2 of reaction sequence 5.
Step 3: 4-Hydroxy-3-polyprenylbenzoate <=> 2-Polyprenylphenol. Reaction R04985 (ubiD, E7V67_026415), as in step 3 of reaction sequence 5.
Step 4: 2-Polyprenylphenol <=> 2-Polyprenyl-6-hydroxyphenol. 2-Polyprenylphenol + Prephenate + Acceptor <=> 2-Polyprenyl-6-hydroxyphenol + Phenylpyruvate + CO2 + Reduced acceptor (R13439, EC 1.97.1.15). Catalysed by 2-(all-trans-polyprenyl)phenol 6-hydroxylase (prephenate) UbiU: E7V67_014395; 2-(all-trans-polyprenyl)phenol 6-hydroxylase (prephenate) UbiV: E7V67_014390.
Step 5: 2-Polyprenyl-6-hydroxyphenol <=> 2-Polyprenyl-6-methoxyphenol. Reaction R08769 (ubiG), as in step 5 of reaction sequence 5.
Step 6: 2-Polyprenyl-6-methoxyphenol <=> 2-Methoxy-6-all-trans-polyprenyl-1,4-benzoquinol. 2-Polyprenyl-6-methoxyphenol + Prephenate + Acceptor <=> 2-Methoxy-6-all-trans-polyprenyl-1,4-benzoquinol + Phenylpyruvate + CO2 + Reduced acceptor (R13440, EC 1.97.1.15). Catalysed by 2-(all-trans-polyprenyl)phenol 6-hydroxylase (prephenate) UbiU: E7V67_014395; 2-(all-trans-polyprenyl)phenol 6-hydroxylase (prephenate) UbiV: E7V67_014390.
Step 7: 2-Methoxy-6-all-trans-polyprenyl-1,4-benzoquinol <=> 5-Methoxy-2-methyl-3-(all-trans-polyprenyl)benzene-1,4-diol. Reaction R09737 (ubiE), as in step 7 of reaction sequence 5.
Step 8: 5-Methoxy-2-methyl-3-(all-trans-polyprenyl)benzene-1,4-diol <=> 3-Demethylubiquinol. 5-Methoxy-2-methyl-3-(all-trans-polyprenyl)benzene-1,4-diol + Prephenate + Acceptor <=> 3-Demethylubiquinol + Phenylpyruvate + CO2 + Reduced acceptor (R13441, EC 1.97.1.15). Catalysed by 2-(all-trans-polyprenyl)phenol 6-hydroxylase (prephenate) UbiU: E7V67_014395; 2-(all-trans-polyprenyl)phenol 6-hydroxylase (prephenate) UbiV: E7V67_014390.
Step 9: 3-Demethylubiquinol <=> Ubiquinol. Reaction R12657 (ubiG), as in step 9 of reaction sequence 5.

## Reaction sequence 7
Step 1: Phosphoenolpyruvate + D-Erythrose 4-phosphate <=> 2-Dehydro-3-deoxy-D-arabino-heptonate 7-phosphate. Phosphoenolpyruvate + D-Erythrose 4-phosphate + H2O <=> 2-Dehydro-3-deoxy-D-arabino-heptonate 7-phosphate + Orthophosphate (R01826, EC 2.5.1.54). Catalysed by 3-deoxy-7-phosphoheptulonate synthase: aroG (E7V67_005175), E7V67_022685.
Step 2: 2-Dehydro-3-deoxy-D-arabino-heptonate 7-phosphate <=> 3-Dehydroquinate. 2-Dehydro-3-deoxy-D-arabino-heptonate 7-phosphate <=> 3-Dehydroquinate + Orthophosphate (R03083, EC 4.2.3.4). Catalysed by shikimate kinase / 3-dehydroquinate synthase: aroKB (E7V67_024185).
Step 3: 3-Dehydroquinate <=> 3-Dehydroshikimate. 3-Dehydroquinate <=> 3-Dehydroshikimate + H2O (R03084, EC 4.2.1.10). Catalysed by 3-dehydroquinate dehydratase II: aroQ (E7V67_002715).
Step 4: 3-Dehydroshikimate <=> Shikimate. Shikimate + NADP+ <=> 3-Dehydroshikimate + NADPH + H+ (R02413, EC 1.1.1.25). Catalysed by shikimate dehydrogenase: aroE (E7V67_002755).
Step 5: Shikimate <=> Shikimate 3-phosphate. ATP + Shikimate <=> ADP + Shikimate 3-phosphate (R02412, EC 2.7.1.71). Catalysed by shikimate kinase / 3-dehydroquinate synthase: aroKB.
Step 6: Shikimate 3-phosphate <=> 5-O-(1-Carboxyvinyl)-3-phosphoshikimate. Phosphoenolpyruvate + Shikimate 3-phosphate <=> Orthophosphate + 5-O-(1-Carboxyvinyl)-3-phosphoshikimate (R03460, EC 2.5.1.19). Catalysed by 3-phosphoshikimate 1-carboxyvinyltransferase: aroA (E7V67_006405).
Step 7: 5-O-(1-Carboxyvinyl)-3-phosphoshikimate <=> Chorismate. 5-O-(1-Carboxyvinyl)-3-phosphoshikimate <=> Chorismate + Orthophosphate (R01714, EC 4.2.3.5). Catalysed by chorismate synthase: aroC (E7V67_012460).

## Reaction sequence 8
Step 1: Chorismate <=> Anthranilate. Chorismate + Ammonia <=> Anthranilate + Pyruvate + H2O (R00985, EC 4.1.3.27). Catalysed by anthranilate synthase component I: trpE (E7V67_023115); anthranilate synthase component II: E7V67_023120. Alternatively: Chorismate + L-Glutamine <=> Anthranilate + Pyruvate + L-Glutamate (R00986, EC 4.1.3.27). Catalysed by anthranilate synthase component I: trpE; anthranilate synthase component II: E7V67_023120.
Step 2: Anthranilate <=> N-(5-Phospho-D-ribosyl)anthranilate. N-(5-Phospho-D-ribosyl)anthranilate + Diphosphate <=> Anthranilate + 5-Phospho-alpha-D-ribose 1-diphosphate (R01073, EC 2.4.2.18). Catalysed by anthranilate phosphoribosyltransferase: trpD (E7V67_023125).
Step 3: N-(5-Phospho-D-ribosyl)anthranilate <=> 1-(2-Carboxyphenylamino)-1-deoxy-D-ribulose 5-phosphate (R03509, EC 5.3.1.24). Catalysed by phosphoribosylanthranilate isomerase: E7V67_019605.
Step 4: 1-(2-Carboxyphenylamino)-1-deoxy-D-ribulose 5-phosphate <=> Indoleglycerol phosphate. 1-(2-Carboxyphenylamino)-1-deoxy-D-ribulose 5-phosphate <=> Indoleglycerol phosphate + CO2 + H2O (R03508, EC 4.1.1.48). Catalysed by indole-3-glycerol phosphate synthase: trpC (E7V67_023135).
Step 5: Indoleglycerol phosphate <=> L-Tryptophan. L-Serine + Indoleglycerol phosphate <=> L-Tryptophan + D-Glyceraldehyde 3-phosphate + H2O (R02722, EC 4.2.1.20). Catalysed by tryptophan synthase alpha chain: trpA (E7V67_019595); tryptophan synthase beta chain: trpB (E7V67_019600).

## Reaction sequence 9
Step 1: Acetyl-CoA + Oxaloacetate <=> Citrate. Citrate + CoA <=> Acetyl-CoA + H2O + Oxaloacetate (R00351, EC 2.3.3.1, 2.3.3.5). Catalysed by citrate synthase: gltA (E7V67_019075); 2-methylcitrate synthase: prpC (E7V67_007105).
Step 2: Citrate <=> cis-Aconitate. Citrate <=> cis-Aconitate + H2O (R01325, EC 4.2.1.3). Catalysed by aconitate hydratase A / 2-methylisocitrate dehydratase: acnA (E7V67_019125).
Step 3: cis-Aconitate <=> Isocitrate. Isocitrate <=> cis-Aconitate + H2O (R01900, EC 4.2.1.3). Catalysed by aconitate hydratase A / 2-methylisocitrate dehydratase: acnA.
Step 4: Isocitrate <=> Glyoxylate. Isocitrate <=> Succinate + Glyoxylate (R00479, EC 4.1.3.1). Catalysed by isocitrate/methylisocitrate lyase: E7V67_014755, E7V67_017300.
Step 5: Acetyl-CoA + Glyoxylate <=> (S)-Malate. (S)-Malate + CoA <=> Acetyl-CoA + H2O + Glyoxylate (R00472, EC 2.3.3.9). Catalysed by malate synthase: aceB (E7V67_012500).
Step 6: (S)-Malate <=> Oxaloacetate. (S)-Malate + NAD+ <=> Oxaloacetate + NADH + H+ (R00342, EC 1.1.1.37). Catalysed by malate dehydrogenase: E7V67_019110.

## Reaction sequence 10
Step 1: L-Aspartate <=> 4-Phospho-L-aspartate. ATP + L-Aspartate <=> ADP + 4-Phospho-L-aspartate (R00480, EC 2.7.2.4). Catalysed by aspartate kinase: E7V67_009615.
Step 2: 4-Phospho-L-aspartate <=> L-Aspartate 4-semialdehyde. L-Aspartate 4-semialdehyde + Orthophosphate + NADP+ <=> 4-Phospho-L-aspartate + NADPH + H+ (R02291, EC 1.2.1.11). Catalysed by aspartate-semialdehyde dehydrogenase: asd (E7V67_019625).
Step 3: L-Aspartate 4-semialdehyde <=> L-Homoserine. L-Homoserine + NAD+ <=> L-Aspartate 4-semialdehyde + NADH + H+ (R01773, EC 1.1.1.3). Catalysed by homoserine dehydrogenase: E7V67_019400. Alternatively: L-Homoserine + NADP+ <=> L-Aspartate 4-semialdehyde + NADPH + H+ (R01775, EC 1.1.1.3). Catalysed by homoserine dehydrogenase: E7V67_019400.
Step 4: L-Homoserine <=> O-Phospho-L-homoserine. ATP + L-Homoserine <=> ADP + O-Phospho-L-homoserine (R01771, EC 2.7.1.39). Catalysed by homoserine kinase type II: E7V67_003595.
Step 5: O-Phospho-L-homoserine <=> L-Threonine. O-Phospho-L-homoserine + H2O <=> L-Threonine + Orthophosphate (R01466, EC 4.2.3.1). Catalysed by threonine synthase: thrC (E7V67_013765), thrC (E7V67_014995).

## Reaction sequence 11 (genes listed for only part of it)
Step 1: Geranylgeranyl diphosphate <=> Prephytoene diphosphate. 2 Geranylgeranyl diphosphate <=> Diphosphate + Prephytoene diphosphate (R02065, EC 2.5.1.32). Catalysed by 15-cis-phytoene synthase: hpnD (E7V67_013725), crtB (E7V67_025145).
Step 2: Prephytoene diphosphate <=> 15-cis-Phytoene. Prephytoene diphosphate <=> Diphosphate + 15-cis-Phytoene (R04218, EC 2.5.1.32). Catalysed by 15-cis-phytoene synthase: hpnD, crtB.
Step 3: 15-cis-Phytoene <=> 15,9'-dicis-Phytofluene. Reaction R09653. No gene is listed for this step.
Step 4: 15,9'-dicis-Phytofluene <=> 9,15,9'-tricis-zeta-Carotene. Reaction R09654. No gene is listed for this step.
Step 5: 9,15,9'-tricis-zeta-Carotene <=> 9,9'-dicis-zeta-Carotene. Reaction R09655. No gene is listed for this step.
Step 6: 9,9'-dicis-zeta-Carotene <=> 7,9,9'-tricis-Neurosporene. Reaction R09656. No gene is listed for this step.
Step 7: 7,9,9'-tricis-Neurosporene <=> 7,9,7',9'-tetracis-Lycopene. Reaction R09658. No gene is listed for this step.
Step 8: 7,9,7',9'-tetracis-Lycopene <=> Lycopene. Reaction R07512. No gene is listed for this step.
Step 9: From the product of step 2: 15-cis-Phytoene <=> all-trans-Phytofluene. 15-cis-Phytoene + Acceptor <=> all-trans-Phytofluene + Reduced acceptor (R09692, EC 1.3.99.28, 1.3.99.29, 1.3.99.31). Catalysed by phytoene desaturase: E7V67_025150.
Step 10: all-trans-Phytofluene <=> all-trans-zeta-Carotene. all-trans-Phytofluene + Acceptor <=> all-trans-zeta-Carotene + Reduced acceptor (R04787, EC 1.3.99.28, 1.3.99.29, 1.3.99.31). Catalysed by phytoene desaturase: E7V67_025150.
Step 11: all-trans-zeta-Carotene <=> all-trans-Neurosporene. all-trans-zeta-Carotene + Reduced acceptor + Oxygen <=> all-trans-Neurosporene + 2 H2O + Acceptor (R04798, EC 1.3.99.26, 1.3.99.28, 1.3.99.31). Catalysed by phytoene desaturase: E7V67_025150.
Step 12: all-trans-Neurosporene <=> Lycopene. all-trans-Neurosporene + Reduced acceptor + Oxygen <=> Lycopene + Acceptor + 2 H2O (R04800, EC 1.3.99.26, 1.3.99.31). Catalysed by phytoene desaturase: E7V67_025150.

## Reaction sequence 12
Step 1: 3-Methyl-2-oxobutanoic acid + Acetyl-CoA <=> alpha-Isopropylmalate. alpha-Isopropylmalate + CoA <=> Acetyl-CoA + 3-Methyl-2-oxobutanoic acid + H2O (R01213, EC 2.3.3.13). Catalysed by 2-isopropylmalate synthase: leuA (E7V67_008970), E7V67_018450.
Step 2: alpha-Isopropylmalate <=> (2R,3S)-3-Isopropylmalate. alpha-Isopropylmalate <=> 2-Isopropylmaleate + H2O (R03968, EC 4.2.1.33). Catalysed by 3-isopropylmalate/(R)-2-methylmalate dehydratase large subunit: leuC (E7V67_019645); 3-isopropylmalate/(R)-2-methylmalate dehydratase small subunit: leuD (E7V67_019635). Then: (2R,3S)-3-Isopropylmalate <=> 2-Isopropylmaleate + H2O (R04001, EC 4.2.1.33). Catalysed by 3-isopropylmalate/(R)-2-methylmalate dehydratase large subunit: leuC; 3-isopropylmalate/(R)-2-methylmalate dehydratase small subunit: leuD.
Step 3: (2R,3S)-3-Isopropylmalate => 4-Methyl-2-oxopentanoate. (2R,3S)-3-Isopropylmalate + NAD+ <=> (2S)-2-Isopropyl-3-oxosuccinate + NADH + H+ (R04426, EC 1.1.1.85). Catalysed by 3-isopropylmalate dehydrogenase: leuB (E7V67_019630). Then: 4-Methyl-2-oxopentanoate + CO2 <=> (2S)-2-Isopropyl-3-oxosuccinate (R01652). Non-enzymatic.

## Reaction sequence 13
Step 1: D-Glucose 1-phosphate <=> dTDP-glucose. dTTP + D-Glucose 1-phosphate <=> Diphosphate + dTDP-glucose (R02328, EC 2.7.7.24). Catalysed by glucose-1-phosphate thymidylyltransferase: rfbA (E7V67_002860).
Step 2: dTDP-glucose <=> dTDP-4-oxo-6-deoxy-D-glucose. dTDP-glucose <=> dTDP-4-oxo-6-deoxy-D-glucose + H2O (R06513, EC 4.2.1.46). Catalysed by dTDP-glucose 4,6-dehydratase: rfbB (E7V67_002855).
Step 3: dTDP-4-oxo-6-deoxy-D-glucose <=> dTDP-4-dehydro-beta-L-rhamnose (R06514, EC 5.1.3.13). Catalysed by dTDP-4-dehydrorhamnose 3,5-epimerase: rfbC (E7V67_002865).
Step 4: dTDP-4-dehydro-beta-L-rhamnose <=> dTDP-L-rhamnose. dTDP-L-rhamnose + NADP+ <=> dTDP-4-dehydro-beta-L-rhamnose + NADPH + H+ (R02777, EC 1.1.1.133). Catalysed by dTDP-4-dehydrorhamnose reductase: rfbD (E7V67_002870).

## Reaction sequence 14
Step 1: Lycopene <=> gamma-Carotene (R05341, EC 5.5.1.19). Catalysed by lycopene beta-cyclase: crtY (E7V67_025155).
Step 2: gamma-Carotene <=> beta-Carotene (R03824, EC 5.5.1.19). Catalysed by lycopene beta-cyclase: crtY.
Step 3: beta-Carotene <=> beta-Cryptoxanthin. beta-Carotene + 2 Reduced ferredoxin + H+ + Oxygen <=> beta-Cryptoxanthin + 2 Oxidized ferredoxin + H2O (R07558, EC 1.14.15.24). Catalysed by beta-carotene 3-hydroxylase: E7V67_025140.
Step 4: beta-Cryptoxanthin <=> Zeaxanthin. beta-Cryptoxanthin + 2 Reduced ferredoxin + H+ + Oxygen <=> Zeaxanthin + 2 Oxidized ferredoxin + H2O (R07559, EC 1.14.15.24). Catalysed by beta-carotene 3-hydroxylase: E7V67_025140.

## Reaction sequence 15
Step 1: Chorismate <=> Prephenate (R01715, EC 5.4.99.5). Catalysed by chorismate mutase / prephenate dehydratase: pheA (E7V67_006390).
Step 2: Prephenate <=> Phenylpyruvate. Prephenate <=> Phenylpyruvate + H2O + CO2 (R01373, EC 4.2.1.51). Catalysed by chorismate mutase / prephenate dehydratase: pheA.
Step 3: Phenylpyruvate <=> L-Phenylalanine. L-Phenylalanine + 2-Oxoglutarate <=> Phenylpyruvate + L-Glutamate (R00694, EC 2.6.1.57, 2.6.1.9). Catalysed by histidinol-phosphate aminotransferase: hisC; aromatic-amino-acid transaminase: E7V67_018835.

## Reaction sequence 16
Step 1: L-Serine <=> O-Acetyl-L-serine. L-Serine + Acetyl-CoA <=> O-Acetyl-L-serine + CoA (R00586, EC 2.3.1.30). Catalysed by serine O-acetyltransferase: cysE (E7V67_009510), epsC (E7V67_016415).
Step 2: O-Acetyl-L-serine + Hydrogen sulfide <=> L-Cysteine. O-Acetyl-L-serine + Hydrogen sulfide <=> L-Cysteine + Acetate (R00897, EC 2.5.1.47). Catalysed by cysteine synthase: cysK (E7V67_001760).

The pathway described above: Biosynthesis of secondary metabolites - Empedobacter haloabium
KEGG pathway ehb01110
Class: Pathway map
